One subsystem of Path2Models BMID000000141453, a genome-scale metabolic model of Mycobacterium leprae (strain Br4923): 2 reactions and 3 genes.
The model assigns no subsystems; reactions are grouped by the KEGG pathway of their KEGG reaction, so a group may be only a fragment of its pathway. Arrows are two-way because the pipeline did not curate directions.

reaction | equation | compartment | EC | gene rule | PMID
L-tyrosine:2-oxoglutarate aminotransferase | 2-oxoglutarate + L-tyrosine zwitterion <=> 3-(4-hydroxyphenyl)pyruvate + L-glutamate | intracellular | 2.6.1.1, 2.6.1.5, 2.6.1.57, 2.6.1.9 | MLBr_01258 | -
Prephenate:NAD+ oxidoreductase(decarboxylating) | prephenate + NAD(+) <=> NADH(2-) + CO(2) + 3-(4-hydroxyphenyl)pyruvate | intracellular | 1.3.1.12, 1.3.1.43, 1.3.1.52 | MLBr_02472 or MetaCyc_GJP6_2526_MONOMER | -

Genes: MLBr_01258, MLBr_02472, MetaCyc_GJP6_2526_MONOMER

Subsystem: Novobiocin biosynthesis